One subsystem of BY (cumbof/muODE), a genome-scale metabolic model of an organism or community that the file does not name: 7 reactions and 2 genes.

- D-Glucose ⇌ D-Fructose in the cytosol. D-glucose aldose-ketose-isomerase (EC 5.3.1.5), encoded by CM170637_1_3735. KEGG R00307; MetaNetX MNXR105254.
- beta-D-Glucose ⇌ D-Fructose in the cytosol. D-glucose aldose-ketose-isomerase (EC 5.3.1.5), encoded by CM170637_1_3735.
- ALPHA-D-GLUCOSE ⇌ D-Fructose in the cytosol. alpha-D-Glucose aldose-ketose-isomerase (EC 5.3.1.5), encoded by CM170637_1_3735.
- Xylose ⇌ D-Lyxulose in the cytosol. D-xylose aldose-ketose-isomerase (EC 5.3.1.5), encoded by CM170637_1_3735. KEGG R01432; MetaNetX MNXR105253.
- ATP + D-Lyxulose → H+ + ADP + D-Xylulose5-phosphate in the cytosol. ATP:D-xylulose 5-phosphotransferase (EC 2.7.1.17), encoded by CM170637_1_3736. KEGG R01639; MetaNetX MNXR105255.
- alpha-D-Xylose ⇌ D-Lyxulose in the cytosol. D-xylose aldose-ketose-isomerase (EC 5.3.1.5), encoded by CM170637_1_3735.
- beta-D-Xylose ⇌ D-Lyxulose in the cytosol. D-xylose aldose-ketose-isomerase (EC 5.3.1.5), encoded by CM170637_1_3735.

Genes: CM170637_1_3735, CM170637_1_3736

Subsystem: D-xylose degradation I